Cardiolipin Biosynthesis CL(22:5(7Z,10Z,13Z,16Z,19Z)/22:5(4Z,7Z,10Z,13Z,16Z)/18:0/16:0) (SMP0254288)

Organism: Homo sapiens
Category: Metabolite Pathway / Metabolic

Summary
Cardiolipin (CL) is an important component of the inner mitochondrial membrane where it constitutes about 20% of the total lipid composition. It is essential for the optimal function of numerous enzymes that are involved in mitochondrial energy metabolism (Wikipedia). Cardiolipin biosynthesis occurs mainly in the mitochondria, but there also exists an alternative synthesis route for CDP-diacylglycerol that takes place in the endoplasmic reticulum. This second route may supplement this pathway. All membrane-localized enzymes are coloured dark green in the image. First, dihydroxyacetone phosphate (or glycerone phosphate) from glycolysis is used by the cytosolic enzyme glycerol-3-phosphate dehydrogenase [NAD(+)] to synthesize sn-glycerol 3-phosphate. Second, the mitochondrial outer membrane enzyme glycerol-3-phosphate acyltransferase esterifies an acyl-group to the sn-1 position of sn-glycerol 3-phosphate to form 1-acyl-sn-glycerol 3-phosphate (lysophosphatidic acid or LPA). Third, the enzyme 1-acyl-sn-glycerol-3-phosphate acyltransferase converts LPA into phosphatidic acid (PA or 1,2-diacyl-sn-glycerol 3-phosphate) by esterifying an acyl-group to the sn-2 position of the glycerol backbone. PA is then transferred to the inner mitochondrial membrane to continue cardiolipin synthesis. Fourth, magnesium-dependent phosphatidate cytidylyltransferase catalyzes the conversion of PA into CDP-diacylglycerol. Fifth, CDP-diacylglycerol--glycerol-3-phosphate 3-phosphatidyltransferase synthesizes phosphatidylglycerophosphate (PGP). Sixth, phosphatidylglycerophosphatase and protein-tyrosine phosphatase dephosphorylates PGP to form phosphatidylglycerol (PG). Last, cardiolipin synthase catalyzes the synthesis of cardiolipin by transferring a phosphatidyl group from a second CDP-diacylglycerol to PG. It requires a divalent metal cation cofactor.

Reactions among these elements
1. Dihydroxyacetone phosphate + NADH => Glycerol 3-phosphate + NAD; enzyme: Glycerol-3-phosphate dehydrogenase [NAD(+)], cytoplasmic (GPD1)
2. Clupanodonoyl-CoA + Glycerol 3-phosphate => Coenzyme A + LysoPA(22:5(7Z,10Z,13Z,16Z,19Z)/0:0); enzyme: Glycerol-3-phosphate acyltransferase (GPAM)
3. LysoPA(22:5(7Z,10Z,13Z,16Z,19Z)/0:0) + Osbondoyl-CoA => PA(22:5(7Z,10Z,13Z,16Z,19Z)/22:5(4Z,7Z,10Z,13Z,16Z)) + Coenzyme A; enzyme: 1-Acyl-sn-glycerol-3-phosphate acyltransferase epsilon (AGPAT5)
4. Cytidine triphosphate + PA(22:5(7Z,10Z,13Z,16Z,19Z)/22:5(4Z,7Z,10Z,13Z,16Z)) => Pyrophosphate + CDP-DG(22:5(7Z,10Z,13Z,16Z,19Z)/22:5(4Z,7Z,10Z,13Z,16Z)); enzyme: Phosphatidate cytidylyltransferase 2 (CDS2)
5. CDP-DG(22:5(7Z,10Z,13Z,16Z,19Z)/22:5(4Z,7Z,10Z,13Z,16Z)) + Glycerol 3-phosphate => PGP(22:5(7Z,10Z,13Z,16Z,19Z)/22:5(4Z,7Z,10Z,13Z,16Z)) + Cytidine monophosphate; enzyme: CDP-diacylglycerol--glycerol-3-phosphate 3-phosphatidyltransferase, mitochondrial (PGS1)

Proteins
Glycerol-3-phosphate dehydrogenase [NAD(+)], cytoplasmic (GPD1, P21695); 1-Acyl-sn-glycerol-3-phosphate acyltransferase epsilon (AGPAT5, Q9NUQ2); Phosphatidate cytidylyltransferase 2 (CDS2, O95674); CDP-diacylglycerol--glycerol-3-phosphate 3-phosphatidyltransferase, mitochondrial (PGS1, Q32NB8); Phosphatidylglycerophosphatase and protein-tyrosine phosphatase 1 (PTPMT1, Q8WUK0); Cardiolipin synthase (CRLS1, Q9UJA2); Glycerol-3-phosphate acyltransferase

Genes in the diagram
GPAM

Metabolites
CDP-DG(18:0/16:0); CDP-DG(22:5(7Z,10Z,13Z,16Z,19Z)/22:5(4Z,7Z,10Z,13Z,16Z)); Clupanodonoyl-CoA; Coenzyme A; Cytidine monophosphate; Cytidine triphosphate; Dihydroxyacetone phosphate; Glycerol 3-phosphate; Hydrogen Ion; LysoPA(22:5(7Z,10Z,13Z,16Z,19Z)/0:0); NAD; NADH; Osbondoyl-CoA; PA(22:5(7Z,10Z,13Z,16Z,19Z)/22:5(4Z,7Z,10Z,13Z,16Z)); PG(16:0/16:0); PGP(22:5(7Z,10Z,13Z,16Z,19Z)/22:5(4Z,7Z,10Z,13Z,16Z)); Phosphate; Pyrophosphate; Water

References
PMID 16678169, PMID 21173190, PMID 22409430, PMID 18238778, PMID 24549054, PMID 7772607, PMID 14702039, PMID 17974005